AGORA2 Staphylococcus aureus subsp aureus IS 55: Glutathione metabolism
Organism: Staphylococcus aureus subsp aureus IS 55
6 reactions and 4 genes.

1. (5-Glutamyl)-peptide:amino-acid 5-glutamyltransferase (5GLUP5T1), EC 2.3.2.2
   L-3-Cyanoalanine + L-glutamate + proton <=> gamma-Glutamyl-beta-cyanoalanine + Water  (cytosol)
   Genes: IS55_0245

2. (5-Glutamyl)-peptide:amino-acid 5-glutamyltransferase (5GLUP5T2), EC 2.3.2.2
   L-3-Cyanoalanine + L-glutamate + 2 proton => gamma-Glutamyl-3-aminopropiononitrile + Carbon dioxide + Water  (cytosol)
   Genes: IS55_0245

3. Alanyl Aminopeptidase (Cys-Gly) (AMPTASECG), EC 3.4.11.1, 3.4.11.2, 3.4.11.23, 3.4.13.-, 3.4.13.18
   L-cysteinylglycine + Water => L-cysteine + Glycine  (cytosol)
   Genes: IS55_2509 or IS55_1541 or IS55_0325

4. Gamma-Glutamylcysteine Synthetase (GLUCYS), EC 6.3.2.2
   ATP + L-cysteine + L-glutamate => ADP + gamma-L-Glutamyl-L-cysteine + proton + hydrogenphosphate  (cytosol)

5. Glutathione Synthetase (GTHS), EC 6.3.2.3
   ATP + gamma-L-Glutamyl-L-cysteine + Glycine => ADP + Reduced glutathione + proton + hydrogenphosphate  (cytosol)

6. Gamma-glutamyltransferase (GGTA), EC 2.3.2.2
   L-cysteinylglycine + L-glutamate => Reduced glutathione + Water  (cytosol)
   Genes: IS55_0245